Fatty acid biosynthesis in an organism or community that the file does not name
Subsystem of . (ModelSEED/MicrobiomeNotebooks), a genome-scale metabolic model of an organism or community that the file does not name. It holds 14 reactions and 7 genes.
The model file names no subsystems; reactions are grouped by the subsystem or pathway that their identifiers have in BiGG, VMH, KEGG or MetaCyc, so a group may be only a fragment of its pathway.

1. (3R)-3-Hydroxypalmitoyl-[acyl-carrier-protein]:NADP+ oxidoreductase, EC 1.1.1.100, 2.3.1.85, 2.3.1.86
   NADP + R-3-hydroxypalmitoyl-acyl-carrierprotein- <-> NADPH + 3-oxohexadecanoyl-acp  (cytosol)
   Genes: OLPOLE_15555 or OLPOLE_17000

2. Dodecanoyl-[acyl-carrier-protein] hydrolase, EC 3.1.2.14, 3.1.2.21
   H2O + Dodecanoyl-ACP -> H+ + ddca + ACP  (cytosol)
   Genes: OLPOLE_15000

3. Malonyl-CoA:[acyl-carrier-protein] S-malonyltransferase, EC 2.3.1.39, 2.3.1.85, 2.3.1.86
   H+ + Malonyl-CoA + ACP <-> CoA + Malonyl-acyl-carrierprotein-  (cytosol)
   Genes: OLPOLE_03575 or OLPOLE_15545

4. acetyl-CoA:[acyl-carrier-protein] S-acetyltransferase, EC 2.3.1.179, 2.3.1.180, 2.3.1.38
   Acetyl-CoA + ACP <-> CoA + Acetyl-ACP  (cytosol)
   Genes: OLPOLE_03575 or OLPOLE_15545

5. (3R)-3-Hydroxydodecanoyl-[acyl-carrier-protein]:NADP+ oxidoreductase, EC 1.1.1.100, 2.3.1.85, 2.3.1.86
   NADP + D-3-Hydroxydodecanoyl-[acp] <-> NADPH + 3-oxododecanoyl-acp  (cytosol)
   Genes: OLPOLE_15555 or OLPOLE_17000

6. (3R)-3-Hydroxydecanoyl-[acyl-carrier-protein]:NADP+ oxidoreductase, EC 1.1.1.100, 2.3.1.85, 2.3.1.86
   NADP + (R)-3-Hydroxydecanoyl-[acyl-carrier protein] <-> NADPH + H+ + 3-oxodecanoyl-acp  (cytosol)
   Genes: OLPOLE_15555 or OLPOLE_17000

7. Oleoyl-[acyl-carrier-protein] hydrolase, EC 2.3.1.85, 3.1.2.14
   H2O + hexadecanoyl-acp -> Palmitate + ACP  (cytosol)
   Genes: OLPOLE_15000

8. (3R)-3-Hydroxyhexanoyl-[acyl-carrier-protein]:NADP+ oxidoreductase, EC 1.1.1.100, 2.3.1.85, 2.3.1.86
   NADP + D-3-Hydroxyhexanoyl-[acp] <-> NADPH + 3-Oxohexanoyl-[acp]  (cytosol)
   Genes: OLPOLE_15555 or OLPOLE_17000

9. fatty-acyl-ACP hydrolase, EC 3.1.2.-, 3.1.2.14
   H2O + Octanoyl-ACP -> H+ + octanoate + ACP  (cytosol)
   Genes: OLPOLE_15000

10. (3R)-3-Hydroxybutanoyl-[acyl-carrier protein]:NADP+ oxidoreductase, EC 1.1.1.100, 2.3.1.85, 2.3.1.86
   NADP + (R)-3-Hydroxybutanoyl-[acyl-carrier protein] <-> NADPH + Acetoacetyl-ACP  (cytosol)
   Genes: OLPOLE_15555 or OLPOLE_17000

11. (3R)-3-Hydroxytetradecanoyl-[acyl-carrier-protein]:NADP+ oxidoreductase, EC 1.1.1.100, 2.3.1.85, 2.3.1.86
   NADP + HMA <-> NADPH + 3-oxotetradecanoyl-acp  (cytosol)
   Genes: OLPOLE_15555 or OLPOLE_17000

12. Acetyl-CoA:carbon-dioxide ligase (ADP-forming), EC 6.4.1.2
   ATP + Acetyl-CoA + H2CO3 -> ADP + Phosphate + H+ + Malonyl-CoA  (cytosol)
   Genes: OLPOLE_12805 or OLPOLE_12810 or OLPOLE_12810

13. (3R)-3-Hydroxyoctanoyl-[acyl-carrier-protein]:NADP+ oxidoreductase, EC 1.1.1.100, 2.3.1.85, 2.3.1.86
   NADP + (R)-3-Hydroxyoctanoyl-[acyl-carrier protein] <-> NADPH + H+ + 3-oxooctanoyl-acp  (cytosol)
   Genes: OLPOLE_15555 or OLPOLE_17000

14. fatty-acyl-ACP hydrolase, EC 3.1.2.-, 3.1.2.14
   H2O + Decanoyl-ACP -> H+ + Decanoate + ACP  (cytosol)
   Genes: OLPOLE_15000